One subsystem of AGORA2 Acinetobacter baumannii Naval 81, a genome-scale metabolic model of Acinetobacter baumannii Naval 81, version 2.01: 182 reactions and 24 genes (part 2 of 2).

96. isotetradecanoyl-phosphatidate cytidylyltransferase, EC 2.7.7.41
   CTP + H+ + 1,2-diisotetradecanoyl-sn-glycerol 3-phosphate (12-methyl-tridecanoyl, iso-C14) -> CDP-1,2-diisotetradecanoylglycerol (12-methyl-tridecanoyl, iso-C14) + Diphosphate  (cytosol)
   Genes: ACINNAV81_RS10495

97. isotetradecanoyl-CDPdiacylglycerolsn-glycerol-3-phosphate 3-phosphatidyltransferase, EC 2.7.8.5
   CDP-1,2-diisotetradecanoylglycerol (12-methyl-tridecanoyl, iso-C14) + Glycerol 3-phosphate -> CMP + H+ + Phosphatidylglycerophosphate (12-methyltridecanoyl, iso-C14)  (cytosol)
   Genes: ACINNAV81_RS19810

98. isotetradecanoyl-Phosphatidylglycerophosphate phosphohydrolase, EC 3.1.3.27
   H2O + Phosphatidylglycerophosphate (12-methyltridecanoyl, iso-C14) -> Phosphatidylglycerol (12-methyltridecanoyl, iso-C14) + phosphate  (cytosol)
   Genes: ACINNAV81_RS0204890

99. isotetradecanoyl-CDPdiacylglycerol-serine O-phosphatidyltransferase, EC 2.7.8.8
   CDP-1,2-diisotetradecanoylglycerol (12-methyl-tridecanoyl, iso-C14) + L-serine -> CMP + H+ + Phosphatidylserine (12-methyl-tridecanoyl, iso-C14)  (cytosol)
   Genes: ACINNAV81_RS15985

100. isotetradecanoyl-phosphatidylserine decarboxylase, EC 4.1.1.65
   H+ + Phosphatidylserine (12-methyl-tridecanoyl, iso-C14) -> CO2 + Phosphatidylethanolamine (12-methyl-tridecanoyl, iso-C14)  (cytosol)
   Genes: ACINNAV81_RS17755

101. isopentadecanoyl-glycerol-3-phosphate O-acyltransferase, EC 2.3.1.15
   Glycerol 3-phosphate + H+ + fa3coa,Iso-C15:0 CoA Isopentadecanoyl-CoA -> 1-isopentadecanoyl-sn-glycerol 3-phosphate (13-methyl-tetradecanoyl, iso-C15) + CoA  (cytosol)
   Genes: ACINNAV81_RS16360

102. isopentadecanoyl-1-acylglycerol-3-phosphate O-acyltransferase, EC 2.3.1.51
   1-isopentadecanoyl-sn-glycerol 3-phosphate (13-methyl-tetradecanoyl, iso-C15) + fa3coa,Iso-C15:0 CoA Isopentadecanoyl-CoA -> CoA + H+ + 1,2-diisopentadecanoyl-sn-glycerol 3-phosphate (13-methyl-tetradecanoyl, iso-C15)  (cytosol)
   Genes: ACINNAV81_RS15840 or ACINNAV81_RS14605

103. isopentadecanoyl-phosphatidate cytidylyltransferase, EC 2.7.7.41
   CTP + H+ + 1,2-diisopentadecanoyl-sn-glycerol 3-phosphate (13-methyl-tetradecanoyl, iso-C15) -> CDP-1,2-diisopentadecanoylglycerol (13-methyl-tetradecanoyl, iso-C15) + Diphosphate  (cytosol)
   Genes: ACINNAV81_RS10495

104. isopentadecanoyl-CDPdiacylglycerolsn-glycerol-3-phosphate 3-phosphatidyltransferase, EC 2.7.8.5
   CDP-1,2-diisopentadecanoylglycerol (13-methyl-tetradecanoyl, iso-C15) + Glycerol 3-phosphate -> CMP + H+ + Phosphatidylglycerophosphate (13-methyltetradecanoyl, iso-C15)  (cytosol)
   Genes: ACINNAV81_RS19810

105. isopentadecanoyl-Phosphatidylglycerophosphate phosphohydrolase, EC 3.1.3.27
   H2O + Phosphatidylglycerophosphate (13-methyltetradecanoyl, iso-C15) -> Phosphatidylglycerol (13-methyltetradecanoyl, iso-C15) + phosphate  (cytosol)
   Genes: ACINNAV81_RS0204890

106. isopentadecanoyl-CDPdiacylglycerol-serine O-phosphatidyltransferase, EC 2.7.8.8
   CDP-1,2-diisopentadecanoylglycerol (13-methyl-tetradecanoyl, iso-C15) + L-serine -> CMP + H+ + Phosphatidylserine (13-methyl-tetradecanoyl, iso-C15)  (cytosol)
   Genes: ACINNAV81_RS15985

107. isopentadecanoyl-phosphatidylserine decarboxylase, EC 4.1.1.65
   H+ + Phosphatidylserine (13-methyl-tetradecanoyl, iso-C15) -> CO2 + Phosphatidylethanolamine (13-methyl-tetradecanoyl, iso-C15)  (cytosol)
   Genes: ACINNAV81_RS17755

108. isohexadecanoyl-glycerol-3-phosphate O-acyltransferase, EC 2.3.1.15
   Glycerol 3-phosphate + H+ + fa6coa,Iso-C16:0 CoA Isohexadecanoyl-CoA -> 1-isohexadecanoyl-sn-glycerol 3-phosphate (14-methyl-pentadecanoyl, iso-C16) + CoA  (cytosol)
   Genes: ACINNAV81_RS16360

109. isohexadecanoyl-1-acylglycerol-3-phosphate O-acyltransferase, EC 2.3.1.51
   1-isohexadecanoyl-sn-glycerol 3-phosphate (14-methyl-pentadecanoyl, iso-C16) + fa6coa,Iso-C16:0 CoA Isohexadecanoyl-CoA -> CoA + H+ + 1,2-diisohexadecanoyl-sn-glycerol 3-phosphate (14-methyl-pentadecanoyl, iso-C16)  (cytosol)
   Genes: ACINNAV81_RS14605 or ACINNAV81_RS15840

110. isohexadecanoyl-phosphatidate cytidylyltransferase, EC 2.7.7.41
   CTP + H+ + 1,2-diisohexadecanoyl-sn-glycerol 3-phosphate (14-methyl-pentadecanoyl, iso-C16) -> CDP-1,2-diisohexadecanoylglycerol (14-methyl-pentadecanoyl, iso-C16) + Diphosphate  (cytosol)
   Genes: ACINNAV81_RS10495

111. isohexadecanoyl-CDPdiacylglycerolsn-glycerol-3-phosphate 3-phosphatidyltransferase, EC 2.7.8.5
   CDP-1,2-diisohexadecanoylglycerol (14-methyl-pentadecanoyl, iso-C16) + Glycerol 3-phosphate -> CMP + H+ + Phosphatidylglycerophosphate (14-methylpentadecanoyl, iso-C16)  (cytosol)
   Genes: ACINNAV81_RS19810

112. isohexadecanoyl-Phosphatidylglycerophosphate phosphohydrolase, EC 3.1.3.27
   H2O + Phosphatidylglycerophosphate (14-methylpentadecanoyl, iso-C16) -> Phosphatidylglycerol (14-methylpentadecanoyl, iso-C16) + phosphate  (cytosol)
   Genes: ACINNAV81_RS0204890

113. isohexadecanoyl-CDPdiacylglycerol-serine O-phosphatidyltransferase, EC 2.7.8.8
   CDP-1,2-diisohexadecanoylglycerol (14-methyl-pentadecanoyl, iso-C16) + L-serine -> CMP + H+ + Phosphatidylserine (14-methyl-pentadecanoyl, iso-C16)  (cytosol)
   Genes: ACINNAV81_RS15985

114. isohexadecanoyl-phosphatidylserine decarboxylase, EC 4.1.1.65
   H+ + Phosphatidylserine (14-methyl-pentadecanoyl, iso-C16) -> CO2 + Phosphatidylethanolamine (14-methyl-pentadecanoyl, iso-C16)  (cytosol)
   Genes: ACINNAV81_RS17755

115. isoheptadecanoyl-glycerol-3-phosphate O-acyltransferase, EC 2.3.1.15
   Glycerol 3-phosphate + fa11coa, Iso-C17:0 CoA Isoheptadecanoyl-CoA -> 1-isoheptadecanoyl-sn-glycerol 3-phosphate (15-methyl-hexadecanoyl, iso-C17) + CoA  (cytosol)
   Genes: ACINNAV81_RS16360

116. isoheptadecanoyl-1-acylglycerol-3-phosphate O-acyltransferase, EC 2.3.1.51
   1-isoheptadecanoyl-sn-glycerol 3-phosphate (15-methyl-hexadecanoyl, iso-C17) + fa11coa, Iso-C17:0 CoA Isoheptadecanoyl-CoA -> CoA + 1,2-diisoheptadecanoyl-sn-glycerol 3-phosphate (15-methyl-hexadecanoyl, iso-C17)  (cytosol)
   Genes: ACINNAV81_RS14605 or ACINNAV81_RS15840

117. isoheptadecanoyl-phosphatidate cytidylyltransferase, EC 2.7.7.41
   CTP + H+ + 1,2-diisoheptadecanoyl-sn-glycerol 3-phosphate (15-methyl-hexadecanoyl, iso-C17) -> CDP-1,2-diisoheptadecanoylglycerol (15-methyl-hexadecanoyl, iso-C17) + Diphosphate  (cytosol)
   Genes: ACINNAV81_RS10495

118. isoheptadecanoyl-CDPdiacylglycerolsn-glycerol-3-phosphate 3-phosphatidyltransferase, EC 2.7.8.5
   CDP-1,2-diisoheptadecanoylglycerol (15-methyl-hexadecanoyl, iso-C17) + Glycerol 3-phosphate -> CMP + H+ + Phosphatidylglycerophosphate (15-methyl-hexadecanoyl, iso-C17)  (cytosol)
   Genes: ACINNAV81_RS19810

119. isoheptadecanoyl-Phosphatidylglycerophosphate phosphohydrolase, EC 3.1.3.27
   H2O + Phosphatidylglycerophosphate (15-methyl-hexadecanoyl, iso-C17) -> Phosphatidylglycerol (15-methyl-hexadecanoyl, iso-C17) + phosphate  (cytosol)
   Genes: ACINNAV81_RS0204890

120. isoheptadecanoyl-CDPdiacylglycerol-serine O-phosphatidyltransferase, EC 2.7.8.8
   CDP-1,2-diisoheptadecanoylglycerol (15-methyl-hexadecanoyl, iso-C17) + L-serine -> CMP + H+ + Phosphatidylserine (15-methyl-hexadecanoyl, iso-C17)  (cytosol)
   Genes: ACINNAV81_RS15985

121. isoheptadecanoyl-phosphatidylserine decarboxylase, EC 4.1.1.65
   H+ + Phosphatidylserine (15-methyl-hexadecanoyl, iso-C17) -> CO2 + Phosphatidylethanolamine (15-methyl-hexadecanoyl, iso-C17)  (cytosol)
   Genes: ACINNAV81_RS17755

122. Glycerol-3-Phosphate Dehydrogenase (NAD), EC 1.1.1.94
   Glycerol 3-phosphate + NAD+ <-> Dihydroxyacetone phosphate + H+ + NADH  (cytosol)
   Genes: ACINNAV81_RS11750

123. Alkaline Phosphatase, EC 3.1.3.1
   Dihydroxyacetone phosphate + H2O -> glycerone + phosphate  (cytosol)
   Genes: ACINNAV81_RS20535

124. glycerol-3-phosphate dehydrogenase (NADP), EC 1.1.1.94
   Glycerol 3-phosphate + NADP+ -> Dihydroxyacetone phosphate + H+ + NADPH  (cytosol)
   Genes: ACINNAV81_RS11750

125. glycerol-3-phosphate dehydrogenase (ubiquinone-8), EC 1.1.99.5
   Glycerol 3-phosphate + Ubiquinone-8 -> Dihydroxyacetone phosphate + Ubiquinol-8  (cytosol)
   Genes: ACINNAV81_RS14180

126. glycerol-3-phosphate dehydrogenase (menaquinone-8), EC 1.1.99.5
   Glycerol 3-phosphate + Menaquinone 8 -> Dihydroxyacetone phosphate + Menaquinol 8  (cytosol)
   Genes: ACINNAV81_RS14180

127. glycerol-3-phosphate dehydrogenase (demethylmenaquinone-8), EC 1.1.99.5
   2-Demethylmenaquinone 8 + Glycerol 3-phosphate -> 2-Demethylmenaquinol 8 + Dihydroxyacetone phosphate  (cytosol)
   Genes: ACINNAV81_RS14180

128. glycerol 3 phosphate dehydrogenase FAD irreversible
   FAD + Glycerol 3-phosphate -> Dihydroxyacetone phosphate + FADH2  (cytosol)
   Genes: ACINNAV81_RS14180

129. Phosphatidylserine syntase (n-C14:0), EC 2.7.8.8
   CDP-1,2-ditetradecanoylglycerol + L-serine -> CMP + H+ + phosphatidylserine (ditetradecanoyl, n-C14:0)  (cytosol)
   Genes: ACINNAV81_RS15985

130. Phosphatidylserine decarboxylase (n-C14:0), EC 4.1.1.65
   H+ + phosphatidylserine (ditetradecanoyl, n-C14:0) -> CO2 + phosphatidylethanolamine (ditetradecanoyl, n-C14:0)  (cytosol)
   Genes: ACINNAV81_RS17755

131. 6-carboxyhexanoate-CoA ligase, EC 6.2.1.14
   ATP + CoA + Pimelate -> AMP + Pimeloyl-CoA + Diphosphate  (cytosol)

132. diacylglycerol kinase (n-C12:0), EC 2.7.1.107
   1,2-Diacyl-sn-glycerol (didodecanoyl, n-C12:0) + ATP -> ADP + H+ + 1,2-didodecanoyl-sn-glycerol 3-phosphate  (cytosol)
   Genes: ACINNAV81_RS14145

133. diacylglycerol kinase (n-C14:0), EC 2.7.1.107
   1,2-Diacyl-sn-glycerol (ditetradecanoyl, n-C14:0) + ATP -> ADP + H+ + 1,2-ditetradecanoyl-sn-glycerol 3-phosphate  (cytosol)
   Genes: ACINNAV81_RS14145

134. diacylglycerol kinase (n-C14:1), EC 2.7.1.107
   1,2-Diacyl-sn-glycerol (ditetradec-7-enoyl, n-C14:1) + ATP -> ADP + H+ + 1,2-ditetradec-7-enoyl-sn-glycerol 3-phosphate  (cytosol)
   Genes: ACINNAV81_RS14145

135. diacylglycerol kinase (n-C16:0), EC 2.7.1.107
   1,2-Diacyl-sn-glycerol (dihexadecanoyl, n-C16:0) + ATP -> ADP + H+ + 1,2-dihexadecanoyl-sn-glycerol 3-phosphate  (cytosol)
   Genes: ACINNAV81_RS14145

136. diacylglycerol kinase (n-C16:1), EC 2.7.1.107
   1,2-Diacyl-sn-glycerol (dihexadec-9-enoyl, n-C16:1) + ATP -> ADP + H+ + 1,2-dihexadec-9-enoyl-sn-glycerol 3-phosphate  (cytosol)
   Genes: ACINNAV81_RS14145

137. diacylglycerol kinase (n-C18:0), EC 2.7.1.107
   1,2-Diacyl-sn-glycerol (dioctadecanoyl, n-C18:0) + ATP -> ADP + H+ + 1,2-dioctadecanoyl-sn-glycerol 3-phosphate  (cytosol)
   Genes: ACINNAV81_RS14145

138. diacylglycerol kinase (n-C18:1), EC 2.7.1.107
   1,2-Diacyl-sn-glycerol (dioctadec-11-enoyl, n-C18:1) + ATP -> ADP + H+ + 1,2-dioctadec-11-enoyl-sn-glycerol 3-phosphate  (cytosol)
   Genes: ACINNAV81_RS14145

139. Glycerophosphodiester Phosphodiesterase (Glycerophosphocholine), EC 3.1.4.2, 3.1.4.46
   sn-Glycero-3-phosphocholine + H2O -> Choline + Glycerol 3-phosphate + H+  (cytosol)
   Genes: ACINNAV81_RS14135 or ACINNAV81_RS19275 or ACINNAV81_RS15525

140. anteisoheptadecanoyl-Diacylglycerol kinase, EC 2.7.1.107
   1,2-Dianteisoheptadecanoyl-sn-glycerol + ATP -> ADP + H+ + 1,2-dianteisoheptadecanoyl-sn-glycerol 3-phosphate (14-methyl-hexadecanoyl, anteiso-C17)  (cytosol)
   Genes: ACINNAV81_RS14145

141. anteisopentadecanoyl-Diacylglycerol kinase, EC 2.7.1.107
   1,2-Dianteisopentadecanoyl-sn-glycerol + ATP -> ADP + H+ + 1,2-dianteisopentadecanoyl-sn-glycerol 3-phosphate (12-methyl-tetradecanoyl, anteiso-C15)  (cytosol)
   Genes: ACINNAV81_RS14145

142. isoheptadecanoyl-Diacylglycerol kinase, EC 2.7.1.107
   1,2-Diisoheptadecanoyl-sn-glycerol + ATP -> ADP + H+ + 1,2-diisoheptadecanoyl-sn-glycerol 3-phosphate (15-methyl-hexadecanoyl, iso-C17)  (cytosol)
   Genes: ACINNAV81_RS14145

143. isohexadecanoyl-Diacylglycerol kinase, EC 2.7.1.107
   1,2-Diisohexadecanoyl-sn-glycerol + ATP -> ADP + H+ + 1,2-diisohexadecanoyl-sn-glycerol 3-phosphate (14-methyl-pentadecanoyl, iso-C16)  (cytosol)
   Genes: ACINNAV81_RS14145

144. isopentadecanoyl-Diacylglycerol kinase, EC 2.7.1.107
   1,2-Diisopentadecanoyl-sn-glycerol + ATP -> ADP + H+ + 1,2-diisopentadecanoyl-sn-glycerol 3-phosphate (13-methyl-tetradecanoyl, iso-C15)  (cytosol)
   Genes: ACINNAV81_RS14145

145. isotetradecanoyl-Diacylglycerol kinase, EC 2.7.1.107
   1,2-Diisotetradecanoyl-sn-glycerol + ATP -> ADP + H+ + 1,2-diisotetradecanoyl-sn-glycerol 3-phosphate (12-methyl-tridecanoyl, iso-C14)  (cytosol)
   Genes: ACINNAV81_RS14145

146. Lysophospholipase L1 (2-acylglycerophosphoethanolamine, n-C12:0), EC 3.1.1.5
   1-Acyl-sn-glycero-3-phosphoethanolamine (n-C12:0) + H2O -> laurate + sn-Glycero-3-phosphoethanolamine + H+  (cytosol)
   Genes: ACINNAV81_RS12190 or ACINNAV81_RS11985 or ACINNAV81_RS10725 or ACINNAV81_RS11005

147. Glycerophosphodiester phosphodiesterase (Glycerophosphoethanolamine), EC 3.1.4.46
   sn-Glycero-3-phosphoethanolamine + H2O -> Ethanolamine + Glycerol 3-phosphate + H+  (cytosol)
   Genes: ACINNAV81_RS14135 or ACINNAV81_RS15525 or ACINNAV81_RS19275

148. Lysophospholipase L1 (2-acylglycerophosphoethanolamine, n-C14:0), EC 3.1.1.5
   1-Acyl-sn-glycero-3-phosphoethanolamine (n-C14:0) + H2O -> sn-Glycero-3-phosphoethanolamine + H+ + tetradecanoate (n-C14:0)  (cytosol)
   Genes: ACINNAV81_RS12190 or ACINNAV81_RS11005 or ACINNAV81_RS11985 or ACINNAV81_RS10725

149. Lysophospholipase L1 (2-acylglycerophosphoethanolamine, n-C14:1), EC 3.1.1.5
   1-Acyl-sn-glycero-3-phosphoethanolamine (n-C14:1) + H2O -> sn-Glycero-3-phosphoethanolamine + H+ + tetradecenoate (n-C14:1)  (cytosol)
   Genes: ACINNAV81_RS11005 or ACINNAV81_RS10725 or ACINNAV81_RS11985 or ACINNAV81_RS12190

150. Lysophospholipase L1 (2-acylglycerophosphoethanolamine, n-C16:0), EC 3.1.1.5
   1-Acyl-sn-glycero-3-phosphoethanolamine (n-C16:0) + H2O -> sn-Glycero-3-phosphoethanolamine + H+ + Hexadecanoate (n-C16:0)  (cytosol)
   Genes: ACINNAV81_RS11985 or ACINNAV81_RS10725 or ACINNAV81_RS11005 or ACINNAV81_RS12190

151. Lysophospholipase L1 (2-acylglycerophosphoethanolamine, n-C16:1), EC 3.1.1.5
   1-Acyl-sn-glycero-3-phosphoethanolamine (n-C16:1) + H2O -> sn-Glycero-3-phosphoethanolamine + H+ + Hexadecenoate (n-C16:1)  (cytosol)
   Genes: ACINNAV81_RS12190 or ACINNAV81_RS11005 or ACINNAV81_RS11985 or ACINNAV81_RS10725

152. Lysophospholipase L1 (2-acylglycerophosphoethanolamine, n-C18:0), EC 3.1.1.5
   1-Acyl-sn-glycero-3-phosphoethanolamine (n-C18:0) + H2O -> sn-Glycero-3-phosphoethanolamine + H+ + octadecanoate (n-C18:0)  (cytosol)
   Genes: ACINNAV81_RS12190 or ACINNAV81_RS11005 or ACINNAV81_RS10725 or ACINNAV81_RS11985

153. Lysophospholipase L1 (2-acylglycerophosphoethanolamine, n-C18:1), EC 3.1.1.5
   1-Acyl-sn-glycero-3-phosphoethanolamine (n-C18:1) + H2O -> sn-Glycero-3-phosphoethanolamine + H+ + octadecenoate (n-C18:1)  (cytosol)
   Genes: ACINNAV81_RS12190 or ACINNAV81_RS10725 or ACINNAV81_RS11985 or ACINNAV81_RS11005

154. Lysophospholipase L1 (2-acylglycerophosphoglycerol, n-C12:0), EC 3.1.1.5
   1-Acyl-sn-glycero-3-phosphoglycerol (n-C12:0) + H2O -> laurate + Glycerophosphoglycerol + H+  (cytosol)
   Genes: ACINNAV81_RS11005 or ACINNAV81_RS11985 or ACINNAV81_RS10725 or ACINNAV81_RS12190

155. Glycerophosphodiester phosphodiesterase (Glycerophosphoglycerol), EC 3.1.4.46
   Glycerophosphoglycerol + H2O -> Glycerol 3-phosphate + Glycerol + H+  (cytosol)
   Genes: ACINNAV81_RS15525 or ACINNAV81_RS19275 or ACINNAV81_RS14135

156. Lysophospholipase L1 (2-acylglycerophosphoglycerol, n-C14:0), EC 3.1.1.5
   1-Acyl-sn-glycero-3-phosphoglycerol (n-C14:0) + H2O -> Glycerophosphoglycerol + H+ + tetradecanoate (n-C14:0)  (cytosol)
   Genes: ACINNAV81_RS11005 or ACINNAV81_RS11985 or ACINNAV81_RS10725 or ACINNAV81_RS12190

157. Lysophospholipase L1 (2-acylglycerophosphoglycerol, n-C14:1), EC 3.1.1.5
   1-Acyl-sn-glycero-3-phosphoglycerol (n-C14:1) + H2O -> Glycerophosphoglycerol + H+ + tetradecenoate (n-C14:1)  (cytosol)
   Genes: ACINNAV81_RS11985 or ACINNAV81_RS10725 or ACINNAV81_RS11005 or ACINNAV81_RS12190

158. Lysophospholipase L1 (2-acylglycerophosphoglycerol, n-C16:0), EC 3.1.1.5
   1-Acyl-sn-glycero-3-phosphoglycerol (n-C16:0) + H2O -> Glycerophosphoglycerol + H+ + Hexadecanoate (n-C16:0)  (cytosol)
   Genes: ACINNAV81_RS11005 or ACINNAV81_RS10725 or ACINNAV81_RS11985 or ACINNAV81_RS12190

159. Lysophospholipase L1 (2-acylglycerophosphoglycerol, n-C16:1), EC 3.1.1.5
   1-Acyl-sn-glycero-3-phosphoglycerol (n-C16:1) + H2O -> Glycerophosphoglycerol + H+ + Hexadecenoate (n-C16:1)  (cytosol)
   Genes: ACINNAV81_RS11985 or ACINNAV81_RS10725 or ACINNAV81_RS11005 or ACINNAV81_RS12190

160. Lysophospholipase L1 (2-acylglycerophosphoglycerol, n-C18:0), EC 3.1.1.5
   1-Acyl-sn-glycero-3-phosphoglycerol (n-C18:0) + H2O -> Glycerophosphoglycerol + H+ + octadecanoate (n-C18:0)  (cytosol)
   Genes: ACINNAV81_RS12190 or ACINNAV81_RS11005 or ACINNAV81_RS10725 or ACINNAV81_RS11985

161. Lysophospholipase L1 (2-acylglycerophosphoglycerol, n-C18:1), EC 3.1.1.5
   1-Acyl-sn-glycero-3-phosphoglycerol (n-C18:1) + H2O -> Glycerophosphoglycerol + H+ + octadecenoate (n-C18:1)  (cytosol)
   Genes: ACINNAV81_RS10725 or ACINNAV81_RS11985 or ACINNAV81_RS11005 or ACINNAV81_RS12190

162. Lysophospholipase L2 (2-acylglycerophosphotidate, n-C12:0), EC 3.1.1.5
   2-dodecanoyl-sn-glycerol 3-phosphate + H2O -> laurate + Glycerol 3-phosphate + 2 H+  (cytosol)
   Genes: ACINNAV81_RS11005 or ACINNAV81_RS11985 or ACINNAV81_RS10725 or ACINNAV81_RS12190

163. Lysophospholipase L2 (2-acylglycerophosphotidate, n-C14:0), EC 3.1.1.5
   2-tetradecanoyl-sn-glycerol 3-phosphate + H2O -> Glycerol 3-phosphate + 2 H+ + tetradecanoate (n-C14:0)  (cytosol)
   Genes: ACINNAV81_RS11005 or ACINNAV81_RS11985 or ACINNAV81_RS10725 or ACINNAV81_RS12190

164. Lysophospholipase L2 (2-acylglycerophosphotidate, n-C14:1), EC 3.1.1.5
   2-tetradec-7-enoyl-sn-glycerol 3-phosphate + H2O -> Glycerol 3-phosphate + 2 H+ + tetradecenoate (n-C14:1)  (cytosol)
   Genes: ACINNAV81_RS12190 or ACINNAV81_RS10725 or ACINNAV81_RS11985 or ACINNAV81_RS11005

165. Lysophospholipase L2 (2-acylglycerophosphotidate, n-C16:0), EC 3.1.1.5
   2-hexadecanoyl-sn-glycerol 3-phosphate + H2O -> Glycerol 3-phosphate + 2 H+ + Hexadecanoate (n-C16:0)  (cytosol)
   Genes: ACINNAV81_RS11985 or ACINNAV81_RS10725 or ACINNAV81_RS11005 or ACINNAV81_RS12190

166. Lysophospholipase L2 (2-acylglycerophosphotidate, n-C16:1), EC 3.1.1.5
   2-hexadec-9-enoyl-sn-glycerol 3-phosphate + H2O -> Glycerol 3-phosphate + 2 H+ + Hexadecenoate (n-C16:1)  (cytosol)
   Genes: ACINNAV81_RS11985 or ACINNAV81_RS10725 or ACINNAV81_RS11005 or ACINNAV81_RS12190

167. Lysophospholipase L2 (2-acylglycerophosphotidate, n-C18:0), EC 3.1.1.5
   2-octadecanoyl-sn-glycerol 3-phosphate + H2O -> Glycerol 3-phosphate + 2 H+ + octadecanoate (n-C18:0)  (cytosol)
   Genes: ACINNAV81_RS12190 or ACINNAV81_RS10725 or ACINNAV81_RS11985 or ACINNAV81_RS11005

168. Lysophospholipase L2 (2-acylglycerophosphotidate, n-C18:1), EC 3.1.1.5
   2-octadec-11-enoyl-sn-glycerol 3-phosphate + H2O -> Glycerol 3-phosphate + 2 H+ + octadecenoate (n-C18:1)  (cytosol)
   Genes: ACINNAV81_RS11985 or ACINNAV81_RS10725 or ACINNAV81_RS11005 or ACINNAV81_RS12190

169. Lysophospholipase L2 (2-acylglycerophosphoethanolamine, n-C12:0), EC 3.1.1.5
   2-Acyl-sn-glycero-3-phosphoethanolamine (n-C12:0) + H2O -> laurate + sn-Glycero-3-phosphoethanolamine + H+  (cytosol)
   Genes: ACINNAV81_RS11005 or ACINNAV81_RS10725 or ACINNAV81_RS11985 or ACINNAV81_RS12190

170. Lysophospholipase L2 (2-acylglycerophosphoethanolamine, n-C14:0), EC 3.1.1.5
   2-Acyl-sn-glycero-3-phosphoethanolamine (n-C14:0) + H2O -> sn-Glycero-3-phosphoethanolamine + H+ + tetradecanoate (n-C14:0)  (cytosol)
   Genes: ACINNAV81_RS11985 or ACINNAV81_RS10725 or ACINNAV81_RS11005 or ACINNAV81_RS12190

171. Lysophospholipase L2 (2-acylglycerophosphoethanolamine, n-C14:1), EC 3.1.1.5
   2-Acyl-sn-glycero-3-phosphoethanolamine (n-C14:1) + H2O -> sn-Glycero-3-phosphoethanolamine + H+ + tetradecenoate (n-C14:1)  (cytosol)
   Genes: ACINNAV81_RS11985 or ACINNAV81_RS10725 or ACINNAV81_RS11005 or ACINNAV81_RS12190

172. Lysophospholipase L2 (2-acylglycerophosphoethanolamine, n-C16:0), EC 3.1.1.5
   2-Acyl-sn-glycero-3-phosphoethanolamine (n-C16:0) + H2O -> sn-Glycero-3-phosphoethanolamine + H+ + Hexadecanoate (n-C16:0)  (cytosol)
   Genes: ACINNAV81_RS12190 or ACINNAV81_RS10725 or ACINNAV81_RS11985 or ACINNAV81_RS11005

173. Lysophospholipase L2 (2-acylglycerophosphoethanolamine, n-C16:1), EC 3.1.1.5
   2-Acyl-sn-glycero-3-phosphoethanolamine (n-C16:1) + H2O -> sn-Glycero-3-phosphoethanolamine + H+ + Hexadecenoate (n-C16:1)  (cytosol)
   Genes: ACINNAV81_RS10725 or ACINNAV81_RS11985 or ACINNAV81_RS11005 or ACINNAV81_RS12190

174. Lysophospholipase L2 (2-acylglycerophosphoethanolamine, n-C18:0), EC 3.1.1.5
   2-Acyl-sn-glycero-3-phosphoethanolamine (n-C18:0) + H2O -> sn-Glycero-3-phosphoethanolamine + H+ + octadecanoate (n-C18:0)  (cytosol)
   Genes: ACINNAV81_RS11985 or ACINNAV81_RS10725 or ACINNAV81_RS11005 or ACINNAV81_RS12190

175. Lysophospholipase L2 (2-acylglycerophosphoethanolamine, n-C18:1), EC 3.1.1.5
   2-Acyl-sn-glycero-3-phosphoethanolamine (n-C18:1) + H2O -> sn-Glycero-3-phosphoethanolamine + H+ + octadecenoate (n-C18:1)  (cytosol)
   Genes: ACINNAV81_RS11005 or ACINNAV81_RS10725 or ACINNAV81_RS11985 or ACINNAV81_RS12190

176. Lysophospholipase L2 (2-acylglycerophosphoglycerol, n-C12:0), EC 3.1.1.5
   2-Acyl-sn-glycero-3-phosphoglycerol (n-C12:0) + H2O -> laurate + Glycerophosphoglycerol + H+  (cytosol)
   Genes: ACINNAV81_RS11005 or ACINNAV81_RS10725 or ACINNAV81_RS11985 or ACINNAV81_RS12190

177. Lysophospholipase L2 (2-acylglycerophosphoglycerol, n-C14:0), EC 3.1.1.5
   2-Acyl-sn-glycero-3-phosphoglycerol (n-C14:0) + H2O -> Glycerophosphoglycerol + H+ + tetradecanoate (n-C14:0)  (cytosol)
   Genes: ACINNAV81_RS11985 or ACINNAV81_RS10725 or ACINNAV81_RS11005 or ACINNAV81_RS12190

178. Lysophospholipase L2 (2-acylglycerophosphoglycerol, n-C14:1), EC 3.1.1.5
   2-Acyl-sn-glycero-3-phosphoglycerol (n-C14:1) + H2O -> Glycerophosphoglycerol + H+ + tetradecenoate (n-C14:1)  (cytosol)
   Genes: ACINNAV81_RS11005 or ACINNAV81_RS11985 or ACINNAV81_RS10725 or ACINNAV81_RS12190

179. Lysophospholipase L2 (2-acylglycerophosphoglycerol, n-C16:0), EC 3.1.1.5
   2-Acyl-sn-glycero-3-phosphoglycerol (n-C16:0) + H2O -> Glycerophosphoglycerol + H+ + Hexadecanoate (n-C16:0)  (cytosol)
   Genes: ACINNAV81_RS11005 or ACINNAV81_RS11985 or ACINNAV81_RS10725 or ACINNAV81_RS12190

180. Lysophospholipase L2 (2-acylglycerophosphoglycerol, n-C16:1), EC 3.1.1.5
   2-Acyl-sn-glycero-3-phosphoglycerol (n-C16:1) + H2O -> Glycerophosphoglycerol + H+ + Hexadecenoate (n-C16:1)  (cytosol)
   Genes: ACINNAV81_RS10725 or ACINNAV81_RS11985 or ACINNAV81_RS11005 or ACINNAV81_RS12190

181. Lysophospholipase L2 (2-acylglycerophosphoglycerol, n-C18:0), EC 3.1.1.5
   2-Acyl-sn-glycero-3-phosphoglycerol (n-C18:0) + H2O -> Glycerophosphoglycerol + H+ + octadecanoate (n-C18:0)  (cytosol)
   Genes: ACINNAV81_RS12190 or ACINNAV81_RS10725 or ACINNAV81_RS11985 or ACINNAV81_RS11005

182. Lysophospholipase L2 (2-acylglycerophosphoglycerol, n-C18:1), EC 3.1.1.5
   2-Acyl-sn-glycero-3-phosphoglycerol (n-C18:1) + H2O -> Glycerophosphoglycerol + H+ + octadecenoate (n-C18:1)  (cytosol)
   Genes: ACINNAV81_RS11005 or ACINNAV81_RS10725 or ACINNAV81_RS11985 or ACINNAV81_RS12190

Subsystem: Glycerophospholipid metabolism